Organism: Bos taurus
Category: Metabolic

## Summary
A triglyceride (TG, triacylglycerol, TAG, or triacylglyceride) is an ester derived from glycerol and three fatty acids. Triglycerides are the main constituents of body fat in humans and other animals, as well as vegetable fat. They are also present in the blood to enable the bidirectional transference of adipose fat and blood glucose from the liver, and are a major component of human skin oils (Wikipedia). De novo biosynthesis of triglycerides is also known as the phosphatidic acid pathway, and it is mainly associated with the liver and adipose tissue. All membrane-localized enzymes are coloured dark green in the image. First, dihydroxyacetone phosphate (or glycerone phosphate) from glycolysis is used by the cytosolic enzyme glycerol-3-phosphate dehydrogenase [NAD(+)] to synthesize sn-glycerol 3-phosphate. Second, the mitochondrial outer membrane enzyme glycerol-3-phosphate acyltransferase esterifies an acyl-group to the sn-1 position of sn-glycerol 3-phosphate to form 1-acyl-sn-glycerol 3-phosphate (lysophosphatidic acid or LPA). The next three steps are localized to the endoplasmic reticulum membrane. The enzyme 1-acyl-sn-glycerol-3-phosphate acyltransferase converts LPA into phosphatidic acid (1,2-diacyl-sn-glycerol 3-phosphate) by esterifying an acyl-group to the sn-2 position of the glycerol backbone. Next, magnesium-dependent phosphatidate phosphatase catalyzes the conversion of phosphatidic acid into diacylglycerol. Last, the enzyme diacylglycerol O-acyltransferase synthesizes triacylglycerol from diacylglycerol and a fatty acyl-CoA.

## Proteins
Glycerol-3-phosphate dehydrogenase [NAD(+)], cytoplasmic (GPD1, Q5EA88); Dihydroxyacetone phosphate acyltransferase (GNPAT, A4IF87); Lipin 1 (LPIN1, E1BPE8); Diacylglycerol O-acyltransferase 1 (DGAT1, Q8MK44); 1-acyl-sn-glycerol-3-phosphate acyltransferase alpha (AGPAT1, Q95JH2)

## Metabolites
Coenzyme A; DG(18:0/18:0/0:0); Dihydroxyacetone phosphate; Docosanoyl-CoA; Glycerol 3-phosphate; Hydrogen Ion; LPA(18:0/0:0); NAD; NADH; PA(18:0/18:0); Phosphate; Stearoyl-CoA; TG(18:0/18:0/22:0); Water

## Reactions and transport
1. NADH + Dihydroxyacetone phosphate + Hydrogen Ion => NAD + Glycerol 3-phosphate; enzyme: Glycerol-3-phosphate dehydrogenase [NAD(+)], cytoplasmic (GPD1)
2. Stearoyl-CoA + Glycerol 3-phosphate => Coenzyme A + LPA(18:0/0:0); enzyme: Dihydroxyacetone phosphate acyltransferase (GNPAT)
3. Transport: LPA(18:0/0:0) [Mitochondrial Outer Membrane] => LPA(18:0/0:0) [Endoplasmic Reticulum Membrane]
4. Stearoyl-CoA + LPA(18:0/0:0) => Coenzyme A + PA(18:0/18:0); enzyme: 1-acyl-sn-glycerol-3-phosphate acyltransferase alpha (AGPAT1)
5. Water + PA(18:0/18:0) => DG(18:0/18:0/0:0) + Phosphate; enzyme: Lipin 1 (LPIN1)
6. DG(18:0/18:0/0:0) + Docosanoyl-CoA => Coenzyme A + TG(18:0/18:0/22:0); enzyme: Diacylglycerol O-acyltransferase 1 (DGAT1)

## Linked pathways
Glycolysis via Dihydroxyacetone phosphate

Pathway: De Novo Triacylglycerol Biosynthesis TG(18:0/18:0/22:0) (SMP0074562, PW075578)